Cardiolipin Biosynthesis CL(14:0/i-16:0/i-24:0/25:0) (SMP0203806)

Organism: Homo sapiens
Category: Metabolite Pathway / Metabolic

Summary
Cardiolipin (CL) is an important component of the inner mitochondrial membrane where it constitutes about 20% of the total lipid composition. It is essential for the optimal function of numerous enzymes that are involved in mitochondrial energy metabolism (Wikipedia). Cardiolipin biosynthesis occurs mainly in the mitochondria, but there also exists an alternative synthesis route for CDP-diacylglycerol that takes place in the endoplasmic reticulum. This second route may supplement this pathway. All membrane-localized enzymes are coloured dark green in the image. First, dihydroxyacetone phosphate (or glycerone phosphate) from glycolysis is used by the cytosolic enzyme glycerol-3-phosphate dehydrogenase [NAD(+)] to synthesize sn-glycerol 3-phosphate. Second, the mitochondrial outer membrane enzyme glycerol-3-phosphate acyltransferase esterifies an acyl-group to the sn-1 position of sn-glycerol 3-phosphate to form 1-acyl-sn-glycerol 3-phosphate (lysophosphatidic acid or LPA). Third, the enzyme 1-acyl-sn-glycerol-3-phosphate acyltransferase converts LPA into phosphatidic acid (PA or 1,2-diacyl-sn-glycerol 3-phosphate) by esterifying an acyl-group to the sn-2 position of the glycerol backbone. PA is then transferred to the inner mitochondrial membrane to continue cardiolipin synthesis. Fourth, magnesium-dependent phosphatidate cytidylyltransferase catalyzes the conversion of PA into CDP-diacylglycerol. Fifth, CDP-diacylglycerol--glycerol-3-phosphate 3-phosphatidyltransferase synthesizes phosphatidylglycerophosphate (PGP). Sixth, phosphatidylglycerophosphatase and protein-tyrosine phosphatase dephosphorylates PGP to form phosphatidylglycerol (PG). Last, cardiolipin synthase catalyzes the synthesis of cardiolipin by transferring a phosphatidyl group from a second CDP-diacylglycerol to PG. It requires a divalent metal cation cofactor.

References
PMID 16678169, PMID 21173190, PMID 22409430, PMID 18238778, PMID 16460752, PMID 24549054, PMID 7772607, PMID 14702039, PMID 17974005